One subsystem of Path2Models BMID000000141351, a genome-scale metabolic model of Aspergillus niger (strain CBS 513.88 / FGSC A1513): 11 reactions and 10 genes.
The model assigns no subsystems; reactions are grouped by the KEGG pathway of their KEGG reaction, so a group may be only a fragment of its pathway. Arrows are two-way because the pipeline did not curate directions.

- H(+) + 3-Oxostearoyl-[acp] + NADPH <-> 3-Hydroxyoctadecanoyl-[acp] + NADP(+) in the intracellular. R07763 (EC 1.1.1.100), encoded by ANI_1_320034 or ANI_1_488024.
- H2O + (2E)-Octadecenoyl-[acp] <-> 3-Hydroxyoctadecanoyl-[acp] in the intracellular. R07764 (EC 4.2.1.134), encoded by ANI_1_1990184.
- H(+) + 3-oxooctadecanoyl-CoA(4-) + NADPH <-> 3-hydroxyoctadecanoyl-CoA(4-) + NADP(+) in the intracellular. R07759 (EC 1.1.1.-, 1.1.1.211, 1.1.1.330), encoded by ANI_1_320034 or ANI_1_488024.
- H2O + trans-2-octadecenoyl-CoA(4-) <-> 3-hydroxyoctadecanoyl-CoA(4-) in the intracellular. R07760 (EC 4.2.1.-, 4.2.1.134, 4.2.1.17, 4.2.1.74), encoded by ANI_1_1990184.
- H(+) + NADPH + trans-2-octadecenoyl-CoA(4-) <-> stearoyl-CoA(4-) + NADP(+) in the intracellular. R07761 (EC 1.3.1.-, 1.3.1.38), encoded by ANI_1_968184.
- 2 H(+) + 2 ferrocytochrome b5 + stearoyl-CoA(4-) + dioxygen <-> 2 ferricytochrome b5 + 2 H2O + oleoyl-CoA(4-) in the intracellular. steroyl-CoA,hydrogen-donor:oxygen oxidoreductase (EC 1.14.19.1), encoded by ANI_1_2276104 or ANI_1_238064.
- H(+) + malonyl-CoA(5-) + palmitoyl-CoA <-> CoA + CO(2) + 3-oxooctadecanoyl-CoA(4-) in the intracellular. R07758 (EC 2.3.1.199), encoded by ANI_1_1400024.
- CO(2) + 3-Oxostearoyl-[acp] + holo-[acyl-carrier protein] <-> carboxyacetyl-[acyl-carrier protein] + palmitoyl-[acyl-carrier protein] in the intracellular. R07762 (EC 2.3.1.179, 2.3.1.199, 2.3.1.41), encoded by ANI_1_3320024 or ANI_1_1400024.
- H(+) + NADH(2-) + (2E)-Octadecenoyl-[acp] <-> Octadecanoyl-[acyl-carrier protein] + NAD(+) in the intracellular. R07765 (EC 1.3.1.93), encoded by ANI_1_968184.
- Oleoyl-[acyl-carrier protein] + 2 H2O + an oxidized electron acceptor <-> Octadecanoyl-[acyl-carrier protein] + AH2 + dioxygen in the intracellular. Acyl-[acyl-carrier-protein],hydrogen-donor:oxygen oxidoreductase (EC 1.14.19.2), encoded by ANI_1_2276104 or ANI_1_238064.
- H2O + palmitoyl-CoA <-> H(+) + palmitate + CoA in the intracellular. Palmitoyl-CoA hydrolase (EC 3.1.2.2, 3.1.2.22), encoded by ANI_1_726144 or ANI_1_886084.

Genes: ANI_1_3320024, ANI_1_1400024, ANI_1_320034, ANI_1_488024, ANI_1_1990184, ANI_1_968184, ANI_1_2276104, ANI_1_238064, ANI_1_726144, ANI_1_886084

Subsystem: Biosynthesis of unsaturated fatty acids